Carotenoid biosynthesis in an organism or community that the file does not name
Subsystem of ModelinRefCondition_glyald (SystemsBioinformatics/cbmpy), a genome-scale metabolic model of an organism or community that the file does not name. It holds 13 reactions.
The model file names no subsystems; reactions are grouped by the subsystem or pathway that their identifiers have in BiGG, VMH, KEGG or MetaCyc, so a group may be only a fragment of its pathway.

1. Geranylgeranyl-diphosphate_geranylgeranyl-diphosphate geranylgeranyltransferase (PHYTES), EC 2.5.1.32, 2.5.1.99
   2 Geranylgeranyl diphosphate -> Diphosphate + Prephytoene diphosphate  (cytosol)

2. prephytoene diphosphate_geranylgeranyl-diphosphategeranylgeranyltransferase (PHYTES2)
   Prephytoene diphosphate -> Diphosphate + Phytoene  (cytosol)

3. Phytoene dehydrogenase (PHYTEDH1)
   NAD+ + Phytoene -> H+ + NADH + Phytofluene  (cytosol)

4. Phytofluene dehydrogenase(2) (PHYTFDH2)
   NADP+ + Phytofluene -> H+ + NADPH + zeta-Carotene  (cytosol)

5. zeta-carotene desaturase (ZCAROTDH1)
   H+ + O2 + NADPH + zeta-Carotene -> 2 H2O + NADP+ + Neurosporene  (cytosol)

6. zeta-carotene desaturase(2) (ZCAROTDH2)
   H+ + O2 + NADPH + Neurosporene -> 2 H2O + NADP+ + Lycopene  (cytosol)

7. Lycopene cyclase (LYCOPC), EC 5.5.1.19
   Lycopene -> gamma-Carotene  (cytosol)

8. gamma carotene bcyclase (GCATENEC), EC 5.5.1.19
   gamma-Carotene -> beta-Carotene  (cytosol)

9. beta-carotene ketolase (BCAROKE), EC 1.13.99, 1.14.99
   O2 + beta-Carotene -> H2O + Echinenone  (cytosol)

10. beta-carotene hydroxylase (BCAROHX)
   H+ + O2 + NADPH + beta-Carotene -> H2O + NADP+ + beta-Cryptoxanthin  (cytosol)

11. beta-carotene hydroxylase (BCAROHX2)
   H+ + O2 + NADPH + beta-Cryptoxanthin -> H2O + NADP+ + Zeaxanthin  (cytosol)

12. Phytofluene dehydrogenase (PHYTFDH1)
   NAD+ + Phytofluene -> H+ + NADH + zeta-Carotene  (cytosol)

13. Phytoene dehydrogenase(2) (PHYTEDH2)
   NADP+ + Phytoene -> H+ + NADPH + Phytofluene  (cytosol)